Fatty acid biosynthesis in Escherichia coli O104 H4 str Ec12 0466
Subsystem of AGORA2 Escherichia coli O104 H4 str Ec12 0466, a genome-scale metabolic model of Escherichia coli O104 H4 str Ec12 0466, version 2.01. It holds 3 reactions and 2 genes.

reaction | equation | compartment | EC | gene rule | PMID
3-Hydroxy-OPC4-CoA :NAD+ Oxidoreductase | 3-Hydroxy-OPC4-CoA + NAD+ <-> 3-Oxo-OPC4-CoA + H+ + NADH | cytosol | - | AK818_RS15575 or AK818_RS06845 | -
3-Hydroxy-OPC6-CoA:NAD+ Oxidoreductase | 3-Hydroxy-OPC6-CoA + NAD+ <-> 3-Oxo-OPC6-CoA + H+ + NADH | cytosol | - | AK818_RS15575 or AK818_RS06845 | -
3-Hydroxy-OPC8-CoA:NAD+ Oxidoreductase | 3-Hydroxy-OPC8-CoA + NAD+ <-> 3-Oxo-OPC8-CoA + H+ + NADH | cytosol | - | AK818_RS06845 or AK818_RS15575 | -

Genes: AK818_RS15575, AK818_RS06845